Vitamin B6 metabolism in Bacteriovorax marinus (strain ATCC BAA-682 / DSM 15412 / SJ)
Subsystem of Path2Models BMID000000140756, a genome-scale metabolic model of Bacteriovorax marinus (strain ATCC BAA-682 / DSM 15412 / SJ). It holds 11 reactions and 10 genes.
The model assigns no subsystems; reactions are grouped by the KEGG pathway of their KEGG reaction, so a group may be only a fragment of its pathway. Arrows are two-way because the pipeline did not curate directions.

1. Pyridoxamine:oxygen oxidoreductase (deaminating) (MNXR14875_i), EC 1.4.3.5
   H2O + dioxygen + pyridoxaminium(1+) <=> NH4(+) + hydrogen peroxide + pyridoxal  (intracellular)
   Genes: BMS_2574

2. Pyridoxamine-5'-phosphate:oxygen oxidoreductase (deaminating) (MNXR4532_i), EC 1.4.3.5
   H2O + pyridoxamine 5'-phosphate(1-) + dioxygen <=> NH4(+) + pyridoxal 5'-phosphate + hydrogen peroxide  (intracellular)
   Genes: BMS_2574

3. Pyridoxine 5-phosphate:oxygen oxidoreductase (MNXR4138_i), EC 1.4.3.5
   dioxygen + pyridoxine 5'-phosphate(2-) <=> pyridoxal 5'-phosphate + hydrogen peroxide  (intracellular)
   Genes: BMS_2574 or MetaCyc_GJBX_2447_MONOMER

4. Pyridoxine:oxygen oxidoreductase (deaminating) (MNXR4540_i), EC 1.1.3.12, 1.4.3.5
   dioxygen + pyridoxine <=> hydrogen peroxide + pyridoxal  (intracellular)
   Genes: BMS_2574

5. Pyridoxine:NADP+ 4-oxidoreductase (MNXR6914_i), EC 1.1.1.65
   H(+) + pyridoxal + NADPH <=> pyridoxine + NADP(+)  (intracellular)
   Genes: BMS_2574

6. pyridoxine 5'-phosphate synthase (MNXR8716_i), EC 2.6.99.2
   H(+) + 2 H2O + pyridoxine 5'-phosphate(2-) + phosphate <=> 3-ammonio-2-oxopropyl phosphate(1-) + 1-deoxy-D-xylulose 5-phosphate(2-)  (intracellular)
   Genes: BMS_2123 or MetaCyc_GJBX_2011_MONOMER

7. R07406 (MNXR60406_i), EC 1.1.1.262
   2 H(+) + (2S)-2-amino-3-oxo-4-(phosphonatooxy)butanoate <=> 3-ammonio-2-oxopropyl phosphate(1-) + CO(2)  (intracellular)

8. NAD-dependent threonine 4-phosphate dehydrogenase (MNXR56517_i), EC 1.1.1.262
   2 H(+) + NADH(2-) + (2S)-2-amino-3-oxo-4-(phosphonatooxy)butanoate <=> 4-(phosphonooxy)-L-threonine + NAD(+)  (intracellular)
   Genes: BMS_0020 or MetaCyc_GJBX_20_MONOMER

9. 4-phospho-D-erythronate:NAD+ 2-oxidoreductase (MNXR4160_i), EC 1.1.1.290
   H(+) + NADH(2-) + (R)-3-hydroxy-2-oxo-4-(phosphonatoooxy)butanoate <=> 4-O-phosphonato-D-erythronate(3-) + NAD(+)  (intracellular)
   Genes: MetaCyc_GJBX_496_MONOMER

10. D-erythrose 4-phosphate:NAD+ oxidoreductase (MNXR1822_i), EC 1.2.1.72
   H2O + D-erythrose 4-phosphate(2-) + NAD(+) <=> 2 H(+) + NADH(2-) + 4-O-phosphonato-D-erythronate(3-)  (intracellular)
   Genes: MetaCyc_GJBX_2743_MONOMER

11. O-Phospho-4-hydroxy-L-threonine:2-oxoglutarate aminotransferase (MNXR32039_i), EC 2.6.1.52
   2-oxoglutarate + 4-(phosphonooxy)-L-threonine <=> (R)-3-hydroxy-2-oxo-4-(phosphonatoooxy)butanoate + L-glutamate  (intracellular)
   Genes: BMS_2221 or MetaCyc_GJBX_2105_MONOMER